One subsystem of BiGGr 300269_12, a genome-scale metabolic model of Shigella sonnei Ss046 (genome 300269.12): 132 reactions and 103 genes.
The model file names no subsystems; reactions are grouped by the subsystem or pathway that their identifiers have in BiGG, VMH, KEGG or MetaCyc, so a group may be only a fragment of its pathway.

1. N-acetylmuramate transport via diffusion (extracellular to periplasm)
   N-Acetylmuramate [extracellular space] => N-Acetylmuramate [periplasm]
   Genes: JJOIKOHH_00300 or JJOIKOHH_00995 or JJOIKOHH_01892 or JJOIKOHH_02482

2. N-acetylmuramate transport via PEP:Pyr PTS (periplasm)
   N-Acetylmuramate [periplasm] + phosphonatoenolpyruvate [cytosol] => N-acetyl-beta-muramate 6-phosphate [cytosol] + pyruvate [cytosol]
   Genes: JJOIKOHH_02743 and JJOIKOHH_02742 and JJOIKOHH_02741 and JJOIKOHH_02755

3. Nitrate reductase (Ubiquinol-8)
   nitrate [periplasm] + ubiquinol-8 [cytosol] => H2O [periplasm] + nitrite [periplasm] + ubiquinone-8 [cytosol]
   Genes: JJOIKOHH_02471 and JJOIKOHH_02468 and JJOIKOHH_02470 and JJOIKOHH_02472 and JJOIKOHH_02469

4. Nitrite Reductase (Menaquinole-8, periplasm)
   2 hydron [periplasm] + 3 menaquinol-8 [cytosol] + nitrite [periplasm] => 2 H2O [periplasm] + 3 menaquinone-8 [cytosol] + ammonium [periplasm]
   Genes: JJOIKOHH_04634 and JJOIKOHH_04635 and JJOIKOHH_04636 and JJOIKOHH_04637

5. DsbA protein reoxidation reaction (anaerobic)
   Periplasmic protein disulfide isomerase I (reduced) [periplasm] + menaquinone-8 [cytosol] => Periplasmic protein disulfide isomerase I (oxidized) [periplasm] + menaquinol-8 [cytosol]
   Genes: JJOIKOHH_01262 and JJOIKOHH_04391

6. Nitrate reductase (Menaquinol-8) (periplasm)
   2 hydron [cytosol] + menaquinol-8 [cytosol] + nitrate [cytosol] => H2O [cytosol] + 2 hydron [periplasm] + menaquinone-8 [cytosol] + nitrite [cytosol]
   Genes: (JJOIKOHH_01792 and JJOIKOHH_01791 and JJOIKOHH_01793 and JJOIKOHH_01794) or (JJOIKOHH_02132 and JJOIKOHH_02129 and JJOIKOHH_02130 and JJOIKOHH_02131)

7. Coprogen transport via ton system (extracellular)
   Coprogen [extracellular space] + hydron [periplasm] => Coprogen [periplasm] + hydron [cytosol]
   Genes: JJOIKOHH_01203 and JJOIKOHH_02081 and JJOIKOHH_03428 and JJOIKOHH_03429

8. Coprogen transport via ABC system (periplasm)
   ATP(4-) [cytosol] + Coprogen [periplasm] + H2O [cytosol] => ADP(3-) [cytosol] + Coprogen [cytosol] + hydron [cytosol] + phosphate [cytosol]
   Genes: JJOIKOHH_00173 and JJOIKOHH_00175 and JJOIKOHH_00174

9. Nitrate reductase (Ubiquinol-8) (periplasm)
   2 hydron [cytosol] + nitrate [cytosol] + ubiquinol-8 [cytosol] => H2O [cytosol] + 2 hydron [periplasm] + nitrite [cytosol] + ubiquinone-8 [cytosol]
   Genes: (JJOIKOHH_01792 and JJOIKOHH_01791 and JJOIKOHH_01793 and JJOIKOHH_01794) or (JJOIKOHH_02132 and JJOIKOHH_02129 and JJOIKOHH_02130 and JJOIKOHH_02131)

10. Ferric-dicitrate transport via ton system (extracellular)
   Fe(III)dicitrate [extracellular space] + hydron [periplasm] => Fe(III)dicitrate [periplasm] + hydron [cytosol]
   Genes: JJOIKOHH_02081 and JJOIKOHH_03428 and JJOIKOHH_03429 and JJOIKOHH_04860

11. Iron transport from ferric-dicitrate via ABC system (periplasm)
   ATP(4-) [cytosol] + Fe(III)dicitrate [periplasm] + H2O [cytosol] => ADP(3-) [cytosol] + 2 citrate(3-) [cytosol] + iron(3+) [cytosol] + hydron [cytosol] + phosphate [cytosol]
   Genes: JJOIKOHH_04856 and JJOIKOHH_04857 and JJOIKOHH_04858 and JJOIKOHH_04859

12. thymidine transport in via proton symport (periplasm)
   hydron [periplasm] + thymidine [periplasm] <=> hydron [cytosol] + thymidine [cytosol]
   Genes: GAP

13. adenosine transport in via proton symport (periplasm)
   adenosine [periplasm] + hydron [periplasm] <=> adenosine [cytosol] + hydron [cytosol]
   Genes: GAP

14. cytidine transport in via proton symport (periplasm)
   cytidine [periplasm] + hydron [periplasm] <=> cytidine [cytosol] + hydron [cytosol]
   Genes: GAP

15. Fe-enterobactin transport via ton system (extracellular)
   Fe-enterobactin [extracellular space] + hydron [periplasm] => Fe-enterobactin [periplasm] + hydron [cytosol]
   Genes: JJOIKOHH_00561 and JJOIKOHH_02081 and JJOIKOHH_03428 and JJOIKOHH_03429

16. Fe-enterobactin transport via ABC system (periplasm)
   ATP(4-) [cytosol] + Fe-enterobactin [periplasm] + H2O [cytosol] => ADP(3-) [cytosol] + Fe-enterobactin [cytosol] + hydron [cytosol] + phosphate [cytosol]
   Genes: JJOIKOHH_00567 and JJOIKOHH_00570 and JJOIKOHH_00568 and JJOIKOHH_00566

17. Ferroxamine (minus Fe3) secretion (to extracellular)
   Ferroxamine minus Fe(3) [periplasm] + hydron [periplasm] => Ferroxamine minus Fe(3) [extracellular space] + hydron [cytosol]

18. Fe(III)hydroxamate unloaded secretion (extracellular)
   Fe(III)hydoxamate, unloaded [periplasm] + hydron [periplasm] => Fe(III)hydoxamate, unloaded [extracellular space] + hydron [cytosol]

19. Ferroxamine (minus Fe3) secretion (to periplasm)
   Ferroxamine minus Fe(3) [cytosol] + hydron [periplasm] => Ferroxamine minus Fe(3) [periplasm] + hydron [cytosol]

20. Ferrichrome (minus Fe) secretion (to periplasm)
   Ferrichrome minus Fe(III) [cytosol] + hydron [periplasm] => Ferrichrome minus Fe(III) [periplasm] + hydron [cytosol]

21. Ferrichrome (minus Fe) secretion (to extracellular)
   Ferrichrome minus Fe(III) [periplasm] + hydron [periplasm] => Ferrichrome minus Fe(III) [extracellular space] + hydron [cytosol]

22. Nitrite Reductase (Ubiquinole-8, periplasm)
   2 hydron [periplasm] + nitrite [periplasm] + 3 ubiquinol-8 [cytosol] => 2 H2O [periplasm] + ammonium [periplasm] + 3 ubiquinone-8 [cytosol]
   Genes: JJOIKOHH_04634 and JJOIKOHH_04635 and JJOIKOHH_04636 and JJOIKOHH_04637

23. GlcNAc-anhMurNAc tripeptide transport in via proton symport (periplasm)
   N-Acetyl-D-glucosamine(anhydrous)N-Acetylmuramyl-tripeptide [periplasm] + hydron [periplasm] => N-Acetyl-D-glucosamine(anhydrous)N-Acetylmuramyl-tripeptide [cytosol] + hydron [cytosol]
   Genes: JJOIKOHH_00435

24. GlcNAc-anhMurNAc tetrapeptide transport in via proton symport (periplasm)
   N-Acetyl-D-glucosamine(anhydrous)N-Acetylmuramyl-tetrapeptide [periplasm] + hydron [periplasm] => N-Acetyl-D-glucosamine(anhydrous)N-Acetylmuramyl-tetrapeptide [cytosol] + hydron [cytosol]
   Genes: JJOIKOHH_00435

25. GlcNAc-anhMurNAc transport in via proton symport (periplasm)
   N-Acetyl-D-glucosamine(anhydrous)N-Acetylmuramic acid [periplasm] + hydron [periplasm] => N-Acetyl-D-glucosamine(anhydrous)N-Acetylmuramic acid [cytosol] + hydron [cytosol]
   Genes: JJOIKOHH_00435

26. Coprogen unloaded secretion
   Coprogen unloaded (no Fe(III)) [cytosol] + hydron [periplasm] => Coprogen unloaded (no Fe(III)) [periplasm] + hydron [cytosol]

27. Coprogen unloaded secretion (extracellular)
   Coprogen unloaded (no Fe(III)) [periplasm] + hydron [periplasm] => Coprogen unloaded (no Fe(III)) [extracellular space] + hydron [cytosol]

28. Aerobactin transport via ton system (extracellular)
   Aerobactin [extracellular space] + hydron [periplasm] => Aerobactin [periplasm] + hydron [cytosol]

29. Aerobactin transport via ABC system (periplasm)
   Aerobactin [periplasm] + ATP(4-) [cytosol] + H2O [cytosol] => ADP(3-) [cytosol] + Aerobactin [cytosol] + hydron [cytosol] + phosphate [cytosol]
   Genes: JJOIKOHH_00173 and JJOIKOHH_00175 and JJOIKOHH_00174

30. Fe(III)hydroxamate unloaded secretion
   Fe(III)hydoxamate, unloaded [cytosol] + hydron [periplasm] => Fe(III)hydoxamate, unloaded [periplasm] + hydron [cytosol]

31. Ferric 2,3-dihydroxybenzoylserine transport via ton system (extracellular)
   Ferric 2,3-dihydroxybenzoylserine [extracellular space] + hydron [periplasm] => Ferric 2,3-dihydroxybenzoylserine [periplasm] + hydron [cytosol]
   Genes: (JJOIKOHH_02081 and JJOIKOHH_03428 and JJOIKOHH_03429 and JJOIKOHH_00832) or (JJOIKOHH_02081 and JJOIKOHH_03428 and JJOIKOHH_03429 and JJOIKOHH_02414)

32. 2,3-diaminopropionate transport in via proton symport
   2,3-diaminopropionate [periplasm] + hydron [periplasm] => 2,3-diaminopropionate [cytosol] + hydron [cytosol]

33. Fusidic acid transport via TolC system
   Fusidic acid [periplasm] + hydron [periplasm] => Fusidic acid [extracellular space] + hydron [cytosol]
   Genes: (JJOIKOHH_00471 and JJOIKOHH_03454 and JJOIKOHH_00470) or (JJOIKOHH_00471 and JJOIKOHH_03454 and JJOIKOHH_02789)

34. Fusidic acid transport via diffusion (extracellular to periplasm)
   Fusidic acid [extracellular space] <=> Fusidic acid [periplasm]
   Genes: JJOIKOHH_02482 or JJOIKOHH_00995 or JJOIKOHH_01892 or JJOIKOHH_00300

35. Indole transport via proton symport, irreversible (periplasm)
   hydron [periplasm] + 3H-indole [periplasm] => hydron [cytosol] + 3H-indole [cytosol]
   Genes: JJOIKOHH_03601

36. 1-O-methyl-Beta-D-glucuronate transport via proton symport (periplasm)
   hydron [periplasm] + 1-O-methyl-Beta-D-glucuronate [periplasm] => hydron [cytosol] + 1-O-methyl-Beta-D-glucuronate [cytosol]
   Genes: JJOIKOHH_01661

37. Ferrichrome transport via ton system (extracellular)
   Ferrichrome [extracellular space] + hydron [periplasm] => Ferrichrome [periplasm] + hydron [cytosol]
   Genes: GAP

38. Ferrichrome transport via ABC system (periplasm)
   ATP(4-) [cytosol] + Ferrichrome [periplasm] + H2O [cytosol] => ADP(3-) [cytosol] + Ferrichrome [cytosol] + hydron [cytosol] + phosphate [cytosol]
   Genes: JJOIKOHH_00175 and JJOIKOHH_00174 and JJOIKOHH_00173

39. Fe(III)hydroxamine transport via ton system (extracellular)
   Fe(III)hydroxamate [extracellular space] + hydron [periplasm] => Fe(III)hydroxamate [periplasm] + hydron [cytosol]
   Genes: GAP

40. Ferric-dicitrate transport via ABC system (periplasm)
   ATP(4-) [cytosol] + Fe(III)hydroxamate [periplasm] + H2O [cytosol] => ADP(3-) [cytosol] + Fe(III)hydroxamate [cytosol] + hydron [cytosol] + phosphate [cytosol]
   Genes: JJOIKOHH_00173 and JJOIKOHH_00174 and JJOIKOHH_00175

41. Ferroxamine transport via ton system (extracellular)
   Generic ferrioxamine-Fe-III [extracellular space] + hydron [periplasm] => Generic ferrioxamine-Fe-III [periplasm] + hydron [cytosol]
   Genes: GAP

42. Ferroxamine transport via ABC system (periplasm)
   ATP(4-) [cytosol] + Generic ferrioxamine-Fe-III [periplasm] + H2O [cytosol] => ADP(3-) [cytosol] + Generic ferrioxamine-Fe-III [cytosol] + hydron [cytosol] + phosphate [cytosol]
   Genes: JJOIKOHH_00174 and JJOIKOHH_00175 and JJOIKOHH_00173

43. Nitrate reductase (Menaquinol-8) (periplasm)
   menaquinol-8 [cytosol] + nitrate [periplasm] => H2O [periplasm] + menaquinone-8 [cytosol] + nitrite [periplasm]
   Genes: JJOIKOHH_02472 and JJOIKOHH_02469 and JJOIKOHH_02468

44. L-ascorbate transport via PEP:Pyr PTS (periplasm)
   L-ascorbic acid [periplasm] + phosphonatoenolpyruvate [cytosol] => L-ascorbate-6-phosphate [cytosol] + pyruvate [cytosol]
   Genes: JJOIKOHH_04772 and JJOIKOHH_04770 and JJOIKOHH_02741 and JJOIKOHH_02742 and JJOIKOHH_04771

45. Maltotriose transport via diffusion (extracellular to periplasm) irreversible
   Maltotriose [extracellular space] => Maltotriose [periplasm]
   Genes: JJOIKOHH_04592

46. Maltotriose transport via ABC system (periplasm)
   ATP(4-) [cytosol] + H2O [cytosol] + Maltotriose [periplasm] => ADP(3-) [cytosol] + hydron [cytosol] + Maltotriose [cytosol] + phosphate [cytosol]
   Genes: JJOIKOHH_04589 and JJOIKOHH_04591 and JJOIKOHH_04588 and JJOIKOHH_04587

47. MaltotetraoseMaltotriose transport via diffusion (extracellular to periplasm) irreversible
   Maltotetraose [extracellular space] => Maltotetraose [periplasm]
   Genes: JJOIKOHH_04592

48. Maltotetraose transport via ABC system (periplasm)
   ATP(4-) [cytosol] + H2O [cytosol] + Maltotetraose [periplasm] => ADP(3-) [cytosol] + hydron [cytosol] + Maltotetraose [cytosol] + phosphate [cytosol]
   Genes: JJOIKOHH_04588 and JJOIKOHH_04587 and JJOIKOHH_04589 and JJOIKOHH_04591

49. MaltopentaoseMaltotriose transport via diffusion (extracellular to periplasm) irreversible
   Maltopentaose [extracellular space] => Maltopentaose [periplasm]
   Genes: JJOIKOHH_04592

50. Maltopentaose transport via ABC system (periplasm)
   ATP(4-) [cytosol] + H2O [cytosol] + Maltopentaose [periplasm] => ADP(3-) [cytosol] + hydron [cytosol] + Maltopentaose [cytosol] + phosphate [cytosol]
   Genes: JJOIKOHH_04591 and JJOIKOHH_04587 and JJOIKOHH_04588 and JJOIKOHH_04589

51. Thiosulfate transport via diffusion (extracellular to periplasm)
   Thiosulfate [extracellular space] <=> Thiosulfate [periplasm]
   Genes: JJOIKOHH_00300 or JJOIKOHH_00995 or JJOIKOHH_01892 or JJOIKOHH_02482

52. Thiosulfate transport via ABC system (periplasm)
   ATP(4-) [cytosol] + H2O [cytosol] + Thiosulfate [periplasm] => ADP(3-) [cytosol] + hydron [cytosol] + phosphate [cytosol] + Thiosulfate [cytosol]
   Genes: (JJOIKOHH_02749 and JJOIKOHH_02748 and JJOIKOHH_02750 and JJOIKOHH_04453) or (JJOIKOHH_02748 and JJOIKOHH_02751 and JJOIKOHH_02750 and JJOIKOHH_02749)

53. Lipid (cold) A transport via ABC system (periplasm)
   ATP(4-) [cytosol] + H2O [cytosol] + Cold adapted KDO(2)-lipid (A) [cytosol] => ADP(3-) [cytosol] + hydron [cytosol] + Cold adapted KDO(2)-lipid (A) [periplasm] + phosphate [cytosol]
   Genes: JJOIKOHH_00979

54. Cold lipid A transport via ABC system (periplasm to extracellular)
   ATP(4-) [cytosol] + H2O [cytosol] + Cold adapted KDO(2)-lipid (A) [periplasm] => ADP(3-) [cytosol] + hydron [cytosol] + Cold adapted KDO(2)-lipid (A) [extracellular space] + phosphate [cytosol]
   Genes: JJOIKOHH_04842 and JJOIKOHH_04841 and JJOIKOHH_03641 and JJOIKOHH_03643 and JJOIKOHH_03642 and JJOIKOHH_00066 and JJOIKOHH_00624

55. D-methionine transport via diffusion (extracellular to periplasm)
   D-Methionine [extracellular space] <=> D-Methionine [periplasm]
   Genes: JJOIKOHH_00300 or JJOIKOHH_00995 or JJOIKOHH_01892 or JJOIKOHH_02482

56. D-methionine transport via ABC system (periplasm)
   ATP(4-) [cytosol] + H2O [cytosol] + D-Methionine [periplasm] => ADP(3-) [cytosol] + hydron [cytosol] + D-Methionine [cytosol] + phosphate [cytosol]
   Genes: JJOIKOHH_00224 and JJOIKOHH_00225 and JJOIKOHH_00223

57. 1,4-alpha-D-glucan transport via diffusion (extracellular to periplasm) irreversible
   1,4-alpha-D-glucan [extracellular space] => 1,4-alpha-D-glucan [periplasm]
   Genes: JJOIKOHH_04592

58. 1,4-alpha-D-glucan transport via ABC system (periplasm)
   1,4-alpha-D-glucan [periplasm] + ATP(4-) [cytosol] + H2O [cytosol] => 1,4-alpha-D-glucan [cytosol] + ADP(3-) [cytosol] + hydron [cytosol] + phosphate [cytosol]
   Genes: JJOIKOHH_04587 and JJOIKOHH_04589 and JJOIKOHH_04591 and JJOIKOHH_04588

59. LalaDgluMdapDala (pentapeptide) transport via diffusion (extracellular to periplasm)
   L-alanine-D-glutamate-meso-2,6-diaminoheptanedioate-D-alanine [extracellular space] <=> L-alanine-D-glutamate-meso-2,6-diaminoheptanedioate-D-alanine [periplasm]
   Genes: JJOIKOHH_00300 or JJOIKOHH_00995 or JJOIKOHH_01892 or JJOIKOHH_02482

60. Tetrapeptide (LalaDgluMdapDala) transport via ABC system (periplasm)
   L-alanine-D-glutamate-meso-2,6-diaminoheptanedioate-D-alanine [periplasm] + ATP(4-) [cytosol] + H2O [cytosol] => L-alanine-D-glutamate-meso-2,6-diaminoheptanedioate-D-alanine [cytosol] + ADP(3-) [cytosol] + hydron [cytosol] + phosphate [cytosol]
   Genes: (JJOIKOHH_02114 and JJOIKOHH_02110 and JJOIKOHH_02113 and JJOIKOHH_02112 and JJOIKOHH_02111) or (JJOIKOHH_02437 and JJOIKOHH_02440 and JJOIKOHH_02438 and JJOIKOHH_02439)

61. LalaDgluMdap (tripeptide) transport via diffusion (extracellular to periplasm)
   L-alanine-D-glutamate-meso-2,6-diaminoheptanedioate [extracellular space] <=> L-alanine-D-glutamate-meso-2,6-diaminoheptanedioate [periplasm]
   Genes: JJOIKOHH_00300 or JJOIKOHH_00995 or JJOIKOHH_01892 or JJOIKOHH_02482

62. Tripeptide (LalaDgluMdap) transport via ABC system (periplasm)
   L-alanine-D-glutamate-meso-2,6-diaminoheptanedioate [periplasm] + ATP(4-) [cytosol] + H2O [cytosol] => L-alanine-D-glutamate-meso-2,6-diaminoheptanedioate [cytosol] + ADP(3-) [cytosol] + hydron [cytosol] + phosphate [cytosol]
   Genes: (JJOIKOHH_02112 and JJOIKOHH_02110 and JJOIKOHH_02113 and JJOIKOHH_01954 and JJOIKOHH_02111) or (JJOIKOHH_02437 and JJOIKOHH_02440 and JJOIKOHH_02438 and JJOIKOHH_02439) or (JJOIKOHH_02112 and JJOIKOHH_02110 and JJOIKOHH_02111 and JJOIKOHH_02113 and JJOIKOHH_02114)

63. GlcNAc-anhMurNAc transport via diffusion (extracellular to periplasm)
   N-Acetyl-D-glucosamine(anhydrous)N-Acetylmuramic acid [extracellular space] <=> N-Acetyl-D-glucosamine(anhydrous)N-Acetylmuramic acid [periplasm]
   Genes: JJOIKOHH_00300 or JJOIKOHH_00995 or JJOIKOHH_01892 or JJOIKOHH_02482

64. Transport (cytoplasm to periplasm)
   Undecaprenyl phosphate-4-amino-4-deoxy-L-arabinose [cytosol] => Undecaprenyl phosphate-4-amino-4-deoxy-L-arabinose [periplasm]
   Genes: JJOIKOHH_02535 and JJOIKOHH_02534

65. 2-Acyl-sn-glycero-3-phosphoethanolamine (n-C12:0) transporter via facilitated diffusion (periplasm)
   2-Acyl-sn-glycero-3-phosphoethanolamine (n-C12:0) [periplasm] => 2-Acyl-sn-glycero-3-phosphoethanolamine (n-C12:0) [cytosol]
   Genes: JJOIKOHH_03264

66. 2-Acyl-sn-glycero-3-phosphatidate (n-C12:0) transporter via facilitated diffusion (periplasm)
   2-dodecanoyl-sn-glycerol 3-phosphate [periplasm] => 2-dodecanoyl-sn-glycerol 3-phosphate [cytosol]
   Genes: JJOIKOHH_03264

67. 2-Acyl-sn-glycero-3-phosphoglycerol (n-C18:0) transporter via facilitated diffusion (periplasm)
   2-Acyl-sn-glycero-3-phosphoglycerol (n-C18:0) [periplasm] => 2-Acyl-sn-glycero-3-phosphoglycerol (n-C18:0) [cytosol]
   Genes: JJOIKOHH_03264

68. 2-Acyl-sn-glycero-3-phosphoglycerol (n-C14:1) transporter via facilitated diffusion (periplasm)
   2-Acyl-sn-glycero-3-phosphoglycerol (n-C14:1) [periplasm] => 2-Acyl-sn-glycero-3-phosphoglycerol (n-C14:1) [cytosol]
   Genes: JJOIKOHH_03264

69. 2-Acyl-sn-glycero-3-phosphoglycerol (n-C16:1) transporter via facilitated diffusion (periplasm)
   2-Acyl-sn-glycero-3-phosphoglycerol (n-C16:1) [periplasm] => 2-Acyl-sn-glycero-3-phosphoglycerol (n-C16:1) [cytosol]
   Genes: JJOIKOHH_03264

70. 2-Acyl-sn-glycero-3-phosphoglycerol (n-C18:1) transporter via facilitated diffusion (periplasm)
   2-Acyl-sn-glycero-3-phosphoglycerol (n-C18:1) [periplasm] => 2-Acyl-sn-glycero-3-phosphoglycerol (n-C18:1) [cytosol]
   Genes: JJOIKOHH_03264

71. Phosphatidylglycerol transport via ABC system (n-C16:1, periplasm)
   ATP(4-) [cytosol] + H2O [cytosol] + Phosphatidylglycerol (dihexadec-9-enoyl, n-C16:1) [cytosol] => ADP(3-) [cytosol] + hydron [cytosol] + Phosphatidylglycerol (dihexadec-9-enoyl, n-C16:1) [periplasm] + phosphate [cytosol]
   Genes: JJOIKOHH_00979

72. Phosphatidylglycerophosphate transport via ABC system (n-C12:0, periplasm)
   ATP(4-) [cytosol] + H2O [cytosol] + Phosphatidylglycerophosphate (didodecanoyl, n-C12:0) [cytosol] => ADP(3-) [cytosol] + hydron [cytosol] + Phosphatidylglycerophosphate (didodecanoyl, n-C12:0) [periplasm] + phosphate [cytosol]
   Genes: JJOIKOHH_00979

73. Phosphatidylglycerophosphate transport via ABC system (n-C16:1, periplasm)
   ATP(4-) [cytosol] + H2O [cytosol] + Phosphatidylglycerophosphate (dihexadec-9-enoyl, n-C16:1) [cytosol] => ADP(3-) [cytosol] + hydron [cytosol] + Phosphatidylglycerophosphate (dihexadec-9-enoyl, n-C16:1) [periplasm] + phosphate [cytosol]
   Genes: JJOIKOHH_00979

74. Phosphatidylglycerophosphate transport via ABC system (n-C18:1, periplasm)
   ATP(4-) [cytosol] + H2O [cytosol] + Phosphatidylglycerophosphate (dioctadec-11-enoyl, n-C18:1) [cytosol] => ADP(3-) [cytosol] + hydron [cytosol] + Phosphatidylglycerophosphate (dioctadec-11-enoyl, n-C18:1) [periplasm] + phosphate [cytosol]
   Genes: JJOIKOHH_00979

75. Phosphatidate transport via ABC system (n-C12:0, periplasm)
   ATP(4-) [cytosol] + H2O [cytosol] + 1,2-didodecanoyl-sn-glycerol 3-phosphate [cytosol] => ADP(3-) [cytosol] + hydron [cytosol] + 1,2-didodecanoyl-sn-glycerol 3-phosphate [periplasm] + phosphate [cytosol]
   Genes: JJOIKOHH_00979

76. Phosphatidate transport via ABC system (n-C18:1, periplasm)
   ATP(4-) [cytosol] + H2O [cytosol] + 1,2-dioctadec-11-enoyl-sn-glycerol 3-phosphate [cytosol] => ADP(3-) [cytosol] + hydron [cytosol] + 1,2-dioctadec-11-enoyl-sn-glycerol 3-phosphate [periplasm] + phosphate [cytosol]
   Genes: JJOIKOHH_00979

77. 2-Acyl-sn-glycero-3-phosphoglycerol (n-C14:0) transporter via facilitated diffusion (periplasm)
   2-Acyl-sn-glycero-3-phosphoglycerol (n-C14:0) [periplasm] => 2-Acyl-sn-glycero-3-phosphoglycerol (n-C14:0) [cytosol]
   Genes: JJOIKOHH_03264

78. 2-Acyl-sn-glycero-3-phosphoglycerol (n-C16:0) transporter via facilitated diffusion (periplasm)
   2-Acyl-sn-glycero-3-phosphoglycerol (n-C16:0) [periplasm] => 2-Acyl-sn-glycero-3-phosphoglycerol (n-C16:0) [cytosol]
   Genes: JJOIKOHH_03264

79. Phosphatidylglycerol transport via ABC system (n-C16:0, periplasm)
   ATP(4-) [cytosol] + H2O [cytosol] + Phosphatidylglycerol (dihexadecanoyl, n-C16:0) [cytosol] => ADP(3-) [cytosol] + hydron [cytosol] + Phosphatidylglycerol (dihexadecanoyl, n-C16:0) [periplasm] + phosphate [cytosol]
   Genes: JJOIKOHH_00979

80. Phosphatidylglycerophosphate transport via ABC system (n-C14:0, periplasm)
   ATP(4-) [cytosol] + H2O [cytosol] + Phosphatidylglycerophosphate (ditetradecanoyl, n-C14:0) [cytosol] => ADP(3-) [cytosol] + hydron [cytosol] + Phosphatidylglycerophosphate (ditetradecanoyl, n-C14:0) [periplasm] + phosphate [cytosol]
   Genes: JJOIKOHH_00979

81. Maltohexaose transport via diffusion (extracellular to periplasm) irreversible
   Maltohexaose [extracellular space] => Maltohexaose [periplasm]
   Genes: JJOIKOHH_04592

82. Maltohexaose transport via ABC system (periplasm)
   ATP(4-) [cytosol] + H2O [cytosol] + Maltohexaose [periplasm] => ADP(3-) [cytosol] + hydron [cytosol] + Maltohexaose [cytosol] + phosphate [cytosol]
   Genes: JJOIKOHH_04589 and JJOIKOHH_04587 and JJOIKOHH_04588 and JJOIKOHH_04591

83. 2,3-diaminopropionate transport via diffusion
   2,3-diaminopropionate [extracellular space] <=> 2,3-diaminopropionate [periplasm]
   Genes: JJOIKOHH_00300 or JJOIKOHH_00995 or JJOIKOHH_01892 or JJOIKOHH_02482

84. Murein polymerizing transglycosylase
   2 undecaprenyldiphospho-N-acetyl-(N-acetylglucosaminyl)muramoyl-L-alanyl-D-gamma-glutamyl-meso-2,6-diaminopimeloyl-D-alanyl-D-alanine(4-) [cytosol] => 2 hydron [cytosol] + Two linked disacharide pentapeptide murein units (uncrosslinked, middle of chain) [periplasm] + 2 ditrans,polycis-undecaprenyl diphosphate(3-) [cytosol]
   Genes: (JJOIKOHH_01170 and JJOIKOHH_00101 and JJOIKOHH_03650) or (JJOIKOHH_03830 and JJOIKOHH_01170 and JJOIKOHH_00101) or (JJOIKOHH_02844 and JJOIKOHH_01170 and JJOIKOHH_00101) or (JJOIKOHH_00171 and JJOIKOHH_01170 and JJOIKOHH_00101)

85. Murein polymerizing transglycosylase 2 (three linked units)
   Two linked disacharide pentapeptide murein units (uncrosslinked, middle of chain) [periplasm] + undecaprenyldiphospho-N-acetyl-(N-acetylglucosaminyl)muramoyl-L-alanyl-D-gamma-glutamyl-meso-2,6-diaminopimeloyl-D-alanyl-D-alanine(4-) [cytosol] => hydron [cytosol] + Three linked disacharide pentapeptide murein units (uncrosslinked, middle of chain) [periplasm] + ditrans,polycis-undecaprenyl diphosphate(3-) [cytosol]
   Genes: (JJOIKOHH_00171 and JJOIKOHH_01170 and JJOIKOHH_00101) or (JJOIKOHH_01170 and JJOIKOHH_00101 and JJOIKOHH_03650) or (JJOIKOHH_03830 and JJOIKOHH_01170 and JJOIKOHH_00101) or (JJOIKOHH_02844 and JJOIKOHH_01170 and JJOIKOHH_00101)

86. glucose transport via diffusion (extracellular to periplasm)
   D-glucopyranose [extracellular space] <=> D-glucopyranose [periplasm]
   Genes: JJOIKOHH_00300 or JJOIKOHH_00995 or JJOIKOHH_01892 or JJOIKOHH_02482

87. Core oligosaccharide lipid A transport via ABC system (periplasm)
   ATP(4-) [cytosol] + Core oligosaccharide lipid A [cytosol] + H2O [cytosol] => ADP(3-) [cytosol] + Core oligosaccharide lipid A [periplasm] + hydron [cytosol] + phosphate [cytosol]
   Genes: JJOIKOHH_00979

88. Core oligosaccharide lipid A transport via ABC system (periplasm to extracellular)
   ATP(4-) [cytosol] + Core oligosaccharide lipid A [periplasm] + H2O [cytosol] => ADP(3-) [cytosol] + Core oligosaccharide lipid A [extracellular space] + hydron [cytosol] + phosphate [cytosol]
   Genes: JJOIKOHH_00624 and JJOIKOHH_03642 and JJOIKOHH_04842 and JJOIKOHH_03643 and JJOIKOHH_03641 and JJOIKOHH_00066 and JJOIKOHH_04841

89. Phosphatidylethanolamine transport via ABC system (n-C14:1, periplasm)
   ATP(4-) [cytosol] + H2O [cytosol] + Phosphatidylethanolamine (ditetradec-7-enoyl, n-C14:1) [cytosol] => ADP(3-) [cytosol] + hydron [cytosol] + Phosphatidylethanolamine (ditetradec-7-enoyl, n-C14:1) [periplasm] + phosphate [cytosol]
   Genes: JJOIKOHH_00979

90. Phosphatidylethanolamine transport via ABC system (n-C16:1, periplasm)
   ATP(4-) [cytosol] + H2O [cytosol] + Phosphatidylethanolamine (dihexadec-9enoyl, n-C16:1) [cytosol] => ADP(3-) [cytosol] + hydron [cytosol] + Phosphatidylethanolamine (dihexadec-9enoyl, n-C16:1) [periplasm] + phosphate [cytosol]
   Genes: JJOIKOHH_00979

91. Phosphatidylglycerol transport via ABC system (n-C14:0, periplasm)
   ATP(4-) [cytosol] + H2O [cytosol] + Phosphatidylglycerol (ditetradecanoyl, n-C14:0) [cytosol] => ADP(3-) [cytosol] + hydron [cytosol] + Phosphatidylglycerol (ditetradecanoyl, n-C14:0) [periplasm] + phosphate [cytosol]
   Genes: JJOIKOHH_00979

92. Phosphatidylglycerol transport via ABC system (n-C14:1, periplasm)
   ATP(4-) [cytosol] + H2O [cytosol] + Phosphatidylglycerol (ditetradec-7-enoyl, n-C14:1) [cytosol] => ADP(3-) [cytosol] + hydron [cytosol] + Phosphatidylglycerol (ditetradec-7-enoyl, n-C14:1) [periplasm] + phosphate [cytosol]
   Genes: JJOIKOHH_00979

93. Phosphatidylglycerol transport via ABC system (n-C18:0, periplasm)
   ATP(4-) [cytosol] + H2O [cytosol] + Phosphatidylglycerol (dioctadecanoyl, n-C18:0) [cytosol] => ADP(3-) [cytosol] + hydron [cytosol] + Phosphatidylglycerol (dioctadecanoyl, n-C18:0) [periplasm] + phosphate [cytosol]
   Genes: JJOIKOHH_00979

94. Phosphatidylglycerol transport via ABC system (n-C18:1, periplasm)
   ATP(4-) [cytosol] + H2O [cytosol] + Phosphatidylglycerol (dioctadec-11-enoyl, n-C18:1) [cytosol] => ADP(3-) [cytosol] + hydron [cytosol] + Phosphatidylglycerol (dioctadec-11-enoyl, n-C18:1) [periplasm] + phosphate [cytosol]
   Genes: JJOIKOHH_00979

95. Phosphatidylglycerophosphate transport via ABC system (n-C14:1, periplasm)
   ATP(4-) [cytosol] + H2O [cytosol] + Phosphatidylglycerophosphate (ditetradec-7-enoyl, n-C14:1) [cytosol] => ADP(3-) [cytosol] + hydron [cytosol] + Phosphatidylglycerophosphate (ditetradec-7-enoyl, n-C14:1) [periplasm] + phosphate [cytosol]
   Genes: JJOIKOHH_00979

96. Phosphatidylglycerophosphate transport via ABC system (n-C16:0, periplasm)
   ATP(4-) [cytosol] + H2O [cytosol] + Phosphatidylglycerophosphate (dihexadecanoyl, n-C16:0) [cytosol] => ADP(3-) [cytosol] + hydron [cytosol] + Phosphatidylglycerophosphate (dihexadecanoyl, n-C16:0) [periplasm] + phosphate [cytosol]
   Genes: JJOIKOHH_00979

97. Phosphatidylglycerophosphate transport via ABC system (n-C18:0, periplasm)
   ATP(4-) [cytosol] + H2O [cytosol] + Phosphatidylglycerophosphate (dioctadecanoyl, n-C18:0) [cytosol] => ADP(3-) [cytosol] + hydron [cytosol] + Phosphatidylglycerophosphate (dioctadecanoyl, n-C18:0) [periplasm] + phosphate [cytosol]
   Genes: JJOIKOHH_00979

98. Phosphatidylglycerol transport via ABC system (n-C12:0, periplasm)
   ATP(4-) [cytosol] + H2O [cytosol] + Phosphatidylglycerol (didodecanoyl, n-C12:0) [cytosol] => ADP(3-) [cytosol] + hydron [cytosol] + Phosphatidylglycerol (didodecanoyl, n-C12:0) [periplasm] + phosphate [cytosol]
   Genes: JJOIKOHH_00979

99. Phosphatidylethanolamine transport via ABC system (n-C14:0, periplasm)
   ATP(4-) [cytosol] + H2O [cytosol] + Phosphatidylethanolamine (ditetradecanoyl, n-C14:0) [cytosol] => ADP(3-) [cytosol] + hydron [cytosol] + Phosphatidylethanolamine (ditetradecanoyl, n-C14:0) [periplasm] + phosphate [cytosol]
   Genes: JJOIKOHH_00979

100. 2-Acyl-sn-glycero-3-phosphoethanolamine (n-C14:1) transporter via facilitated diffusion (periplasm)
   2-Acyl-sn-glycero-3-phosphoethanolamine (n-C14:1) [periplasm] => 2-Acyl-sn-glycero-3-phosphoethanolamine (n-C14:1) [cytosol]
   Genes: JJOIKOHH_03264

101. 2-Acyl-sn-glycero-3-phosphoethanolamine (n-C16:1) transporter via facilitated diffusion (periplasm)
   2-Acyl-sn-glycero-3-phosphoethanolamine (n-C16:1) [periplasm] => 2-Acyl-sn-glycero-3-phosphoethanolamine (n-C16:1) [cytosol]
   Genes: JJOIKOHH_03264

102. 2-Acyl-sn-glycero-3-phosphatidate (n-C16:1) transporter via facilitated diffusion (periplasm)
   2-hexadec-9-enoyl-sn-glycerol 3-phosphate [periplasm] => 2-hexadec-9-enoyl-sn-glycerol 3-phosphate [cytosol]
   Genes: JJOIKOHH_03264

103. 2-Acyl-sn-glycero-3-phosphatidate (n-C18:1) transporter via facilitated diffusion (periplasm)
   2-octadec-11-enoyl-sn-glycerol 3-phosphate [periplasm] => 2-octadec-11-enoyl-sn-glycerol 3-phosphate [cytosol]
   Genes: JJOIKOHH_03264

104. 2-Acyl-sn-glycero-3-phosphoglycerol (n-C12:0) transporter via facilitated diffusion (periplasm)
   2-Acyl-sn-glycero-3-phosphoglycerol (n-C12:0) [periplasm] => 2-Acyl-sn-glycero-3-phosphoglycerol (n-C12:0) [cytosol]
   Genes: JJOIKOHH_03264

105. Phosphatidate transport via ABC system (n-C14:1, periplasm)
   ATP(4-) [cytosol] + H2O [cytosol] + 1,2-ditetradec-7-enoyl-sn-glycerol 3-phosphate [cytosol] => ADP(3-) [cytosol] + hydron [cytosol] + 1,2-ditetradec-7-enoyl-sn-glycerol 3-phosphate [periplasm] + phosphate [cytosol]
   Genes: JJOIKOHH_00979

106. Phosphatidate transport via ABC system (n-C16:1, periplasm)
   ATP(4-) [cytosol] + H2O [cytosol] + 1,2-dihexadec-9-enoyl-sn-glycerol 3-phosphate [cytosol] => ADP(3-) [cytosol] + hydron [cytosol] + 1,2-dihexadec-9-enoyl-sn-glycerol 3-phosphate [periplasm] + phosphate [cytosol]
   Genes: JJOIKOHH_00979

107. Phosphatidate transport via ABC system (n-C18:0, periplasm)
   ATP(4-) [cytosol] + H2O [cytosol] + 1,2-dioctadecanoyl-sn-glycerol 3-phosphate [cytosol] => ADP(3-) [cytosol] + hydron [cytosol] + 1,2-dioctadecanoyl-sn-glycerol 3-phosphate [periplasm] + phosphate [cytosol]
   Genes: JJOIKOHH_00979

108. Phosphatidylethanolamine transport via ABC system (n-C12:0, periplasm)
   ATP(4-) [cytosol] + H2O [cytosol] + Phosphatidylethanolamine (didodecanoyl, n-C12:0) [cytosol] => ADP(3-) [cytosol] + hydron [cytosol] + Phosphatidylethanolamine (didodecanoyl, n-C12:0) [periplasm] + phosphate [cytosol]
   Genes: JJOIKOHH_00979

109. DsbA protein reoxidation reaction (aerobic)
   Periplasmic protein disulfide isomerase I (reduced) [periplasm] + ubiquinone-8 [cytosol] => Periplasmic protein disulfide isomerase I (oxidized) [periplasm] + ubiquinol-8 [cytosol]
   Genes: JJOIKOHH_01262 and JJOIKOHH_04391

110. Thiol:disulfide reductase (DsbC)
   Protein disulfide isomerase II (oxidized) [periplasm] + Fused thiol:disulfide interchange protein (reduced) [cytosol] => Protein disulfide isomerase II (reduced) [periplasm] + Fused thiol:disulfide interchange protein (oxidized) [cytosol]
   Genes: JJOIKOHH_03323 and JJOIKOHH_04711

111. 2-Acyl-sn-glycero-3-phosphoethanolamine (n-C18:1) transporter via facilitated diffusion (periplasm)
   2-Acyl-sn-glycero-3-phosphoethanolamine (n-C18:1) [periplasm] => 2-Acyl-sn-glycero-3-phosphoethanolamine (n-C18:1) [cytosol]
   Genes: JJOIKOHH_03264

112. 2-Acyl-sn-glycero-3-phosphatidate (n-C14:0) transporter via facilitated diffusion (periplasm)
   2-tetradecanoyl-sn-glycerol 3-phosphate [periplasm] => 2-tetradecanoyl-sn-glycerol 3-phosphate [cytosol]
   Genes: JJOIKOHH_03264

113. 2-Acyl-sn-glycero-3-phosphatidate (n-C16:0) transporter via facilitated diffusion (periplasm)
   2-hexadecanoyl-sn-glycerol 3-phosphate [periplasm] => 2-hexadecanoyl-sn-glycerol 3-phosphate [cytosol]
   Genes: JJOIKOHH_03264

114. 2-Acyl-sn-glycero-3-phosphatidate (n-C18:0) transporter via facilitated diffusion (periplasm)
   2-octadecanoyl-sn-glycerol 3-phosphate [periplasm] => 2-octadecanoyl-sn-glycerol 3-phosphate [cytosol]
   Genes: JJOIKOHH_03264

115. 2-Acyl-sn-glycero-3-phosphatidate (n-C14:1) transporter via facilitated diffusion (periplasm)
   2-tetradec-7-enoyl-sn-glycerol 3-phosphate [periplasm] => 2-tetradec-7-enoyl-sn-glycerol 3-phosphate [cytosol]
   Genes: JJOIKOHH_03264

116. Phosphatidylethanolamine transport via ABC system (n-C18:1, periplasm)
   ATP(4-) [cytosol] + H2O [cytosol] + Phosphatidylethanolamine (dioctadec-11-enoyl, n-C18:1) [cytosol] => ADP(3-) [cytosol] + hydron [cytosol] + Phosphatidylethanolamine (dioctadec-11-enoyl, n-C18:1) [periplasm] + phosphate [cytosol]
   Genes: JJOIKOHH_00979

117. Thiol:disulfide reductase (DsbG)
   Fused thiol:disulfide interchange protein (reduced) [cytosol] + Periplasmic disulfide isomerase/thiol-disulphide oxidase (oxidized) [periplasm] => Fused thiol:disulfide interchange protein (oxidized) [cytosol] + Periplasmic disulfide isomerase/thiol-disulphide oxidase (reduced) [periplasm]
   Genes: JJOIKOHH_00584 and JJOIKOHH_04711

118. Arabinose modified core oligosaccharide lipid A transport via ABC system (periplasm to extracellular)
   4-Amino-4-deoxy-L-arabinose modified core oligosaccharide lipid A [periplasm] + ATP(4-) [cytosol] + H2O [cytosol] => 4-Amino-4-deoxy-L-arabinose modified core oligosaccharide lipid A [extracellular space] + ADP(3-) [cytosol] + hydron [cytosol] + phosphate [cytosol]
   Genes: JJOIKOHH_04842 and JJOIKOHH_04841 and JJOIKOHH_03641 and JJOIKOHH_03643 and JJOIKOHH_03642 and JJOIKOHH_00066 and JJOIKOHH_00624

119. Enterobacterial common antigen (x4) core oligosaccharide lipid A transport via ABC system (periplasm to extracellular)
   ATP(4-) [cytosol] + (enterobacterial common antigen)x4 core oligosaccharide lipid A [periplasm] + H2O [cytosol] => ADP(3-) [cytosol] + (enterobacterial common antigen)x4 core oligosaccharide lipid A [extracellular space] + hydron [cytosol] + phosphate [cytosol]
   Genes: JJOIKOHH_04842 and JJOIKOHH_04841 and JJOIKOHH_03641 and JJOIKOHH_03643 and JJOIKOHH_03642 and JJOIKOHH_00066 and JJOIKOHH_00624

120. Core oligosaccharide lipid A diphosphate transport via ABC system (periplasm to extracellular)
   ATP(4-) [cytosol] + Core oligosaccharide lipid A diphosphate [periplasm] + H2O [cytosol] => ADP(3-) [cytosol] + Core oligosaccharide lipid A diphosphate [extracellular space] + hydron [cytosol] + phosphate [cytosol]
   Genes: JJOIKOHH_04842 and JJOIKOHH_04841 and JJOIKOHH_03641 and JJOIKOHH_03643 and JJOIKOHH_03642 and JJOIKOHH_00066 and JJOIKOHH_00624

121. 23dhbsz3 Fe III transport via ABC system periplasm
   ATP(4-) [cytosol] + 2-3-dihydroxybenzoylserine trimer-Fe-III [periplasm] + H2O [cytosol] => ADP(3-) [cytosol] + 2-3-dihydroxybenzoylserine trimer-Fe-III [cytosol] + hydron [cytosol] + phosphate [cytosol]
   Genes: JJOIKOHH_00566 and JJOIKOHH_00567 and JJOIKOHH_00568 and JJOIKOHH_00570

122. FAD transporter, periplasm
   FAD [cytosol] => FAD [periplasm]
   Genes: JJOIKOHH_02238

123. FAD transport, outer membrane
   FAD [periplasm] <=> FAD [extracellular space]
   Genes: JJOIKOHH_00300 or JJOIKOHH_02482 or JJOIKOHH_01892 or JJOIKOHH_00995

124. 1-O-methyl-Beta-D-glucuronate via diffusion (extracellular)
   1-O-methyl-Beta-D-glucuronate [extracellular space] <=> 1-O-methyl-Beta-D-glucuronate [periplasm]
   Genes: JJOIKOHH_01892 or JJOIKOHH_00300 or JJOIKOHH_02482 or JJOIKOHH_00995

125. FMN transporter, periplasm
   FMN [cytosol] => FMN [periplasm]
   Genes: JJOIKOHH_02238

126. FMN transport, outer membrane
   FMN [periplasm] <=> FMN [extracellular space]
   Genes: JJOIKOHH_00995 or JJOIKOHH_00300 or JJOIKOHH_02482 or JJOIKOHH_01892

127. manganese transport in via permease (no H+)
   manganese(2+) [cytosol] => manganese(2+) [periplasm]
   Genes: JJOIKOHH_01444

128. O16 antigen (x4) core oligosaccharide lipid A transport via ABC system (periplasm to extracellular)
   ATP(4-) [cytosol] + H2O [cytosol] + (O16 antigen)x4 core oligosaccharide lipid A [periplasm] => ADP(3-) [cytosol] + hydron [cytosol] + (O16 antigen)x4 core oligosaccharide lipid A [extracellular space] + phosphate [cytosol]
   Genes: JJOIKOHH_04842 and JJOIKOHH_04841 and JJOIKOHH_03641 and JJOIKOHH_03643 and JJOIKOHH_03642 and JJOIKOHH_00066 and JJOIKOHH_00624

129. Phosphoethanolamine lipid A transport via ABC system (periplasm to extracellular)
   ATP(4-) [cytosol] + Phosphoethanolamine KDO(2)-lipid (A) [periplasm] + H2O [cytosol] => ADP(3-) [cytosol] + Phosphoethanolamine KDO(2)-lipid (A) [extracellular space] + hydron [cytosol] + phosphate [cytosol]
   Genes: JJOIKOHH_04842 and JJOIKOHH_04841 and JJOIKOHH_03641 and JJOIKOHH_03643 and JJOIKOHH_03642 and JJOIKOHH_00066 and JJOIKOHH_00624

130. O16 antigen (flippase, cytoplasm to periplasm)
   O16 antigen undecaprenyl diphosphate [cytosol] => O16 antigen undecaprenyl diphosphate [periplasm]
   Genes: GAP

131. Transport of poly-?-1,6-N-acetyl-D-glucosamine (poly-?-1,6-N-acetyl-D-glucosamine synthase)
   Poly-?-1,6-N-acetyl-D-glucosamine [cytosol] => Poly-?-1,6-N-acetyl-D-glucosamine [periplasm]
   Genes: GAP

132. Phosphoethanolamine lipid IVa transport via vector periplasm to extracellular
   1' Phosphoethanolamin lipidIVa [periplasm] => Periplasmic lipid A binding protein [periplasm] + 1' Phosphoethanolamin lipidIVa [extracellular space]
   Genes: JJOIKOHH_01876

Subsystem: Transport